AGORA2 Enterococcus faecalis SF26630: Thiamine metabolism
Organism: Enterococcus faecalis SF26630
9 reactions and 10 genes.

reaction | equation | compartment | EC | gene rule | PMID
tRNA uracil 4-sulfurtransferase | Adenylyl-[ThiS protein] + S-sulfanylcysteine-[IscS protein] + NADPH <-> AMP + HS-[IscS protein] + NADP+ + Thiocarboxy-[ThiS protein] | cytosol | - | 1158620.3.2779_15.peg | -
thiazole phosphate synthesis | ATP + L-cysteine + 1-deoxy-D-xylulose 5-phosphate + L-tyrosine -> 4-Hydroxy-benzyl alcohol + 4-Methyl-5-(2-phosphoethyl)-thiazole + L-alanine + AMP + CO2 + H2O + H+ + Diphosphate | cytosol | - | unknown genes and (UCE_RS16180 or UCE_RS13975) and unknown genes | -
thiamine-phosphate diphosphorylase | 2-Methyl-4-amino-5-hydroxymethylpyrimidine diphosphate + 4-Methyl-5-(2-phosphoethyl)-thiazole + H+ -> Diphosphate + Thiamin monophosphate | cytosol | 2.5.1.3 | UCE_RS17455 | -
Thiamine-phosphate diphosphorylase | 2-Methyl-4-amino-5-hydroxymethylpyrimidine diphosphate + 4-Methyl-5-[2-(phosphonooxy)ethyl]-1,3-thiazole-2-carboxylate + 2 H+ <-> CO2 + Diphosphate + Thiamin monophosphate | cytosol | - | 1158620.3.2629_5.peg | -
Thiamin Pyrophosphokinase (Ec 2.7.6.2) | ATP + Thiamin -> AMP + H+ + Thiamine diphosphate | cytosol | 2.7.6.2 | UCE_RS19120 | -
thiaminase | H2O + Thiamin -> 4-Amino-5-hydroxymethyl-2-methylpyrimidine + 4-Methyl-5-(2-hydroxyethyl)-thiazole + H+ | cytosol | 3.5.99.2 | UCE_RS17410 | -
hydroxymethylpyrimidine kinase (ATP) | 4-Amino-5-hydroxymethyl-2-methylpyrimidine + ATP -> 4-Amino-2-methyl-5-phosphomethylpyrimidine + ADP + H+ | cytosol | 2.7.1.49 | UCE_RS17450 | -
phosphomethylpyrimidine kinase | 4-Amino-2-methyl-5-phosphomethylpyrimidine + ATP -> 2-Methyl-4-amino-5-hydroxymethylpyrimidine diphosphate + ADP | cytosol | 2.7.4.7 | 1158620.3.2628_18.peg | -
hydroxyethylthiazole kinase | 4-Methyl-5-(2-hydroxyethyl)-thiazole + ATP -> 4-Methyl-5-(2-phosphoethyl)-thiazole + ADP + H+ | cytosol | 2.7.1.50 | UCE_RS17460 | -

Genes: UCE_RS17460, UCE_RS17450, 1158620.3.2628_18.peg, 1158620.3.2779_15.peg, UCE_RS16180, UCE_RS13975, UCE_RS19120, UCE_RS17410, UCE_RS17455, 1158620.3.2629_5.peg